Glycerophospholipid metabolism in Acinetobacter baumannii NIPH 335 (part 1 of 2)
Subsystem of AGORA2 Acinetobacter baumannii NIPH 335, a genome-scale metabolic model of Acinetobacter baumannii NIPH 335, version 2.01. It holds 182 reactions and 23 genes.

- 14-methyl-hexa-decanoyl-ACP + CoA <-> acyl carrier protein + fa12coa,Anteiso-C17:0 CoA Anteisoheptadecanoyl-CoA in the cytosol. 14-methyl-hexa-decanoyl-ACP[acyl-carrier-protein] transferase (EC 2.3.1.180), encoded by F920_RS19185 or F920_RS14935.
- 2-methylbutanoyl-CoA(4-) + acyl carrier protein <-> 2-methylbutanoyl-ACP,2-methylbutyryl-ACP + CoA in the cytosol. 2-methylbutanoyl-CoA[acyl-carrier-protein] transferase (EC 2.3.1.180), encoded by F920_RS19185 or F920_RS14935.
- 12-methyl-tetra-decanoyl-ACP + CoA <-> acyl carrier protein + fa4coa,Anteiso-C15:0 CoA Anteisopentadecanoyl-CoA in the cytosol. 12-methyl-tetra-decanoyl-ACP[acyl-carrier-protein] transferase (EC 2.3.1.180), encoded by F920_RS19185 or F920_RS14935.
- acyl carrier protein + isobutyryl-CoA(4-) <-> 2-methylpropionyl-ACP,isobutyryl-ACP + CoA in the cytosol. 2-methylpropionyl-CoA[acyl-carrier-protein] transferase (EC 2.3.1.180), encoded by F920_RS19185 or F920_RS14935.
- 14-methyl-pentadecanoyl-ACP + CoA <-> acyl carrier protein + fa6coa,Iso-C16:0 CoA Isohexadecanoyl-CoA in the cytosol. 14-methyl-pentadecanoyl-ACP[acyl-carrier-protein] transferase (EC 2.3.1.180), encoded by F920_RS14935 or F920_RS19185.
- 15-methyl-hexa-decanoyl-ACP + CoA <-> acyl carrier protein + fa11coa, Iso-C17:0 CoA Isoheptadecanoyl-CoA in the cytosol. 15-methyl-hexa-decanoyl-ACP[acyl-carrier-protein] transferase (EC 2.3.1.180), encoded by F920_RS19185 or F920_RS14935.
- 13-methyl-tetra-decanoyl-ACP + CoA <-> acyl carrier protein + fa3coa,Iso-C15:0 CoA Isopentadecanoyl-CoA in the cytosol. 13-methyl-tetra-decanoyl-ACP[acyl-carrier-protein] transferase (EC 2.3.1.180), encoded by F920_RS19185 or F920_RS14935.
- 12-methyl-tridecanoyl-ACP + CoA <-> acyl carrier protein + fa1coa,Iso-C14:0 CoA Isotetradecanoyl-CoA in the cytosol. 12-methyl-tridecanoyl-ACP[acyl-carrier-protein] transferase (EC 2.3.1.180), encoded by F920_RS14935 or F920_RS19185.
- acyl carrier protein + Isovaleryl-CoA <-> 3-methylbutanoyl-ACP,isovaleryl-ACP + CoA in the cytosol. 3-methylbutanoyl-CoA[acyl-carrier-protein] transferase (EC 2.3.1.180), encoded by F920_RS14935 or F920_RS19185.
- CoA + Palmitoyl-ACP (n-C16:0ACP) <-> acyl carrier protein + Palmitoyl-CoA (n-C16:0CoA) in the cytosol. hexadecanoyl-ACP[acyl-carrier-protein] transferase (EC 2.3.1.180), encoded by F920_RS19185 or F920_RS14935.
- CoA + Octadecanoyl-ACP (n-C18:0ACP) <-> acyl carrier protein + Stearoyl-CoA (n-C18:0CoA) in the cytosol. stearyl-ACP[acyl-carrier-protein] transferase (EC 2.3.1.180), encoded by F920_RS14935 or F920_RS19185.
- CoA + Myristoyl-ACP (n-C14:0ACP) <-> acyl carrier protein + Tetradecanoyl-CoA (n-C14:0CoA) in the cytosol. tetradecanoyl-ACP[acyl-carrier-protein] transferase (EC 2.3.1.180), encoded by F920_RS14935 or F920_RS19185.
- 1-tetradecanoyl-sn-glycerol 3-phosphate + Tetradecanoyl-CoA (n-C14:0CoA) -> CoA + 1,2-ditetradecanoyl-sn-glycerol 3-phosphate in the cytosol. myristoyl-1-acylglycerol-3-phosphate O-acyltransferase (EC 2.3.1.51), encoded by F920_RS06960 or F920_RS08230.
- CTP + H+ + 1,2-ditetradecanoyl-sn-glycerol 3-phosphate -> CDP-1,2-ditetradecanoylglycerol + Diphosphate in the cytosol. CDP-diacylglycerol synthetase (n-C14:0) (EC 2.7.7.41), encoded by F920_RS12170.
- CDP-1,2-ditetradecanoylglycerol + Glycerol 3-phosphate -> CMP + H+ + Phosphatidylglycerophosphate (ditetradecanoyl, n-C14:0) in the cytosol. Phosphatidylglycerol synthase (n-C14:0) (EC 2.7.8.5), encoded by F920_RS21345.
- H2O + Phosphatidylglycerophosphate (ditetradecanoyl, n-C14:0) -> Phosphatidylglycerol (ditetradecanoyl, n-C14:0) + phosphate in the cytosol. phosphatidylglycerol phosphate phosphatase (n-C14:0) (EC 3.1.3.27), encoded by F920_RS04870.
- 2 Phosphatidylglycerol (ditetradecanoyl, n-C14:0) <-> cardiolipin (tetratetradecanoyl, n-C14:0) + Glycerol in the cytosol. myristoyl-cardiolipin synthase (EC 2.7.8.-), encoded by F920_RS13280 or F920_RS06965.
- 2 Phosphatidylglycerol (dihexadecanoyl, n-C16:0) <-> cardiolipin (tetrahexadecanoyl, n-C16:0) + Glycerol in the cytosol. palmitoyl-cardiolipin synthase (EC 2.7.8.-), encoded by F920_RS13280 or F920_RS06965.
- 2 Phosphatidylglycerol (dioctadecanoyl, n-C18:0) <-> cardiolipin (tetraoctadecanoyl, n-C18:0) + Glycerol in the cytosol. stearoyl-cardiolipin synthase (EC 2.7.8.-), encoded by F920_RS13280 or F920_RS06965.
- 2 Phosphatidylglycerol (12-methyl-tetradecanoyl, anteiso-C15) <-> cardiolipin (12-methyl-tetradecanoyl, anteiso-C15) + Glycerol in the cytosol. anteisopentadecanoyl-cardiolipin synthase (EC 2.7.8.-), encoded by F920_RS13280 or F920_RS06965.
- 2 Phosphatidylglycerol (14-methyl-hexadecanoyl, anteiso-C17) <-> cardiolipin (14-methyl-hexadecanoyl, anteiso-C17) + Glycerol in the cytosol. anteisoheptadecanoyl-cardiolipin synthase (EC 2.7.8.-), encoded by F920_RS06965 or F920_RS13280.
- 2 Phosphatidylglycerol (12-methyltridecanoyl, iso-C14) <-> cardiolipin (12-methyl-tridecanoyl, iso-C14) + Glycerol in the cytosol. isotetradecanoyl-cardiolipin synthase (EC 2.7.8.-), encoded by F920_RS13280 or F920_RS06965.
- 2 Phosphatidylglycerol (13-methyltetradecanoyl, iso-C15) <-> cardiolipin (13-methyl-tetradecanoyl, iso-C15) + Glycerol in the cytosol. isopentadecanoyl-cardiolipin synthase (EC 2.7.8.-), encoded by F920_RS13280 or F920_RS06965.
- 2 Phosphatidylglycerol (14-methylpentadecanoyl, iso-C16) <-> cardiolipin (14-methyl-pentadecanoyl, iso-C16) + Glycerol in the cytosol. isohexadecanoyl-cardiolipin synthase (EC 2.7.8.-), encoded by F920_RS06965 or F920_RS13280.
- 2 Phosphatidylglycerol (15-methyl-hexadecanoyl, iso-C17) <-> cardiolipin (15-methyl-hexadecanoyl, iso-C17) + Glycerol in the cytosol. isoheptadecanoyl-cardiolipin synthase (EC 2.7.8.-), encoded by F920_RS13280 or F920_RS06965.
- ATP + Glycerol -> ADP + Glycerol 3-phosphate + H+ in the cytosol. Glycerol Kinase (EC 2.7.1.30), encoded by F920_RS08655.
- Dodecanoyl-ACP (n-C12:0ACP) + Glycerol 3-phosphate -> 1-acyl-sn-glycerol 3-phosphate(2-) + acyl carrier protein in the cytosol. glycerol-3-phosphate acyltransferase (C12:0) (EC 2.3.1.15), encoded by F920_RS06500.
- 1-acyl-sn-glycerol 3-phosphate(2-) + Dodecanoyl-ACP (n-C12:0ACP) -> acyl carrier protein + 1,2-didodecanoyl-sn-glycerol 3-phosphate in the cytosol. 1-tetradecanoyl-sn-glycerol 3-phosphate O-acyltransferase (n-C12:0) (EC 2.3.1.51), encoded by F920_RS08230 or F920_RS06960.
- CTP + H+ + 1,2-didodecanoyl-sn-glycerol 3-phosphate -> CDP-1,2-didodecanoylglycerol + Diphosphate in the cytosol. CDP-diacylglycerol synthetase (n-C12:0) (EC 2.7.7.41), encoded by F920_RS12170.
- CDP-1,2-didodecanoylglycerol + Glycerol 3-phosphate -> CMP + H+ + Phosphatidylglycerophosphate (didodecanoyl, n-C12:0) in the cytosol. Phosphatidylglycerol synthase (n-C12:0) (EC 2.7.8.5), encoded by F920_RS21345.
- H2O + Phosphatidylglycerophosphate (didodecanoyl, n-C12:0) -> Phosphatidylglycerol (didodecanoyl, n-C12:0) + phosphate in the cytosol. phosphatidylglycerol phosphate phosphatase (n-C14:0) (EC 3.1.3.27), encoded by F920_RS04870.
- CDP-1,2-didodecanoylglycerol + L-serine -> CMP + H+ + phosphatidylserine (didodecanoyl, n-C12:0) in the cytosol. Phosphatidylserine syntase (n-C12:0) (EC 2.7.8.8), encoded by F920_RS06865.
- H+ + phosphatidylserine (didodecanoyl, n-C12:0) -> CO2 + phosphatidylethanolamine (didodecanoyl, n-C12:0) in the cytosol. Phosphatidylserine decarboxylase (n-C12:0) (EC 4.1.1.65), encoded by F920_RS04930.
- 1-acyl-sn-glycerol 3-phosphate(2-) + H2O -> laurate + Glycerol 3-phosphate + H+ in the cytosol. Lysophospholipase L1 (2-acylglycerophosphotidate, n-C12:0) (EC 3.1.1.5), encoded by F920_RS11915 or F920_RS16915 or F920_RS10575.
- Glycerol 3-phosphate + Myristoyl-ACP (n-C14:0ACP) -> 1-tetradecanoyl-sn-glycerol 3-phosphate + acyl carrier protein in the cytosol. glycerol-3-phosphate acyltransferase (C14:0) (EC 2.3.1.15), encoded by F920_RS06500.
- 1-tetradecanoyl-sn-glycerol 3-phosphate + Myristoyl-ACP (n-C14:0ACP) -> acyl carrier protein + 1,2-ditetradecanoyl-sn-glycerol 3-phosphate in the cytosol. 1-tetradecanoyl-sn-glycerol 3-phosphate O-acyltransferase (n-C14:0) (EC 2.3.1.51), encoded by F920_RS06960 or F920_RS08230.
- 1-tetradecanoyl-sn-glycerol 3-phosphate + H2O -> Glycerol 3-phosphate + H+ + tetradecanoate (n-C14:0) in the cytosol. Lysophospholipase L1 (2-acylglycerophosphotidate, n-C14:0) (EC 3.1.1.5), encoded by F920_RS10575 or F920_RS16915 or F920_RS11915.
- Glycerol 3-phosphate + cis-tetradec-7-enoyl-[acyl-carrier protein] (n-C14:1) -> 1-tetradec-7-enoyl-sn-glycerol 3-phosphate + acyl carrier protein in the cytosol. glycerol-3-phosphate acyltransferase (C14:1) (EC 2.3.1.15), encoded by F920_RS06500.
- 1-tetradec-7-enoyl-sn-glycerol 3-phosphate + cis-tetradec-7-enoyl-[acyl-carrier protein] (n-C14:1) -> acyl carrier protein + 1,2-ditetradec-7-enoyl-sn-glycerol 3-phosphate in the cytosol. 1-tetradec-7-enoyl-sn-glycerol 3-phosphate O-acyltransferase (n-C14:1) (EC 2.3.1.51), encoded by F920_RS06960 or F920_RS08230.
- CTP + H+ + 1,2-ditetradec-7-enoyl-sn-glycerol 3-phosphate -> CDP-1,2-ditetradec-7-enoylglycerol + Diphosphate in the cytosol. CDP-diacylglycerol synthetase (n-C14:1) (EC 2.7.7.41), encoded by F920_RS12170.
- CDP-1,2-ditetradec-7-enoylglycerol + Glycerol 3-phosphate -> CMP + H+ + Phosphatidylglycerophosphate (ditetradec-7-enoyl, n-C14:1) in the cytosol. Phosphatidylglycerol synthase (n-C14:1) (EC 2.7.8.5), encoded by F920_RS21345.
- H2O + Phosphatidylglycerophosphate (ditetradec-7-enoyl, n-C14:1) -> Phosphatidylglycerol (ditetradec-7-enoyl, n-C14:1) + phosphate in the cytosol. phosphatidylglycerol phosphate phosphatase (n-C14:1) (EC 3.1.3.27), encoded by F920_RS04870.
- CDP-1,2-ditetradec-7-enoylglycerol + L-serine -> CMP + H+ + phosphatidylserine (ditetradec-7-enoyl, n-C14:1) in the cytosol. Phosphatidylserine syntase (n-C14:1) (EC 2.7.8.8), encoded by F920_RS06865.
- H+ + phosphatidylserine (ditetradec-7-enoyl, n-C14:1) -> CO2 + phosphatidylethanolamine (ditetradec-7-enoyl, n-C14:1) in the cytosol. Phosphatidylserine decarboxylase (n-C14:1) (EC 4.1.1.65), encoded by F920_RS04930.
- 1-tetradec-7-enoyl-sn-glycerol 3-phosphate + H2O -> Glycerol 3-phosphate + H+ + tetradecenoate (n-C14:1) in the cytosol. Lysophospholipase L1 (2-acylglycerophosphotidate, n-C14:1) (EC 3.1.1.5), encoded by F920_RS10575 or F920_RS11915 or F920_RS16915.
- Glycerol 3-phosphate + Palmitoyl-ACP (n-C16:0ACP) -> 1-hexadecanoyl-sn-glycerol 3-phosphate + acyl carrier protein in the cytosol. glycerol-3-phosphate acyltransferase (C16:0) (EC 2.3.1.15), encoded by F920_RS06500.
- 1-hexadecanoyl-sn-glycerol 3-phosphate + Palmitoyl-CoA (n-C16:0CoA) -> CoA + 1,2-dihexadecanoyl-sn-glycerol 3-phosphate in the cytosol. palmitoyl-1-acylglycerol-3-phosphate O-acyltransferase (EC 2.3.1.51), encoded by F920_RS06960 or F920_RS08230.
- CTP + H+ + 1,2-dihexadecanoyl-sn-glycerol 3-phosphate -> CDP-1,2-dihexadecanoylglycerol + Diphosphate in the cytosol. CDP-diacylglycerol synthetase (n-C16:0) (EC 2.7.7.41), encoded by F920_RS12170.
- CDP-1,2-dihexadecanoylglycerol + Glycerol 3-phosphate -> CMP + H+ + Phosphatidylglycerophosphate (dihexadecanoyl, n-C16:0) in the cytosol. Phosphatidylglycerol synthase (n-C16:0) (EC 2.7.8.5), encoded by F920_RS21345.
- H2O + Phosphatidylglycerophosphate (dihexadecanoyl, n-C16:0) -> Phosphatidylglycerol (dihexadecanoyl, n-C16:0) + phosphate in the cytosol. phosphatidylglycerol phosphate phosphatase (n-C16:0) (EC 3.1.3.27), encoded by F920_RS04870.
- CDP-1,2-dihexadecanoylglycerol + L-serine -> CMP + H+ + phosphatidylserine (dihexadecanoyl, n-C16:0) in the cytosol. Phosphatidylserine syntase (n-C16:0) (EC 2.7.8.8), encoded by F920_RS06865.
- H+ + phosphatidylserine (dihexadecanoyl, n-C16:0) -> CO2 + phosphatidylethanolamine (dihexadecanoyl, n-C16:0) in the cytosol. Phosphatidylserine decarboxylase (n-C16:0) (EC 4.1.1.65), encoded by F920_RS04930.
- 1-hexadecanoyl-sn-glycerol 3-phosphate + Palmitoyl-ACP (n-C16:0ACP) -> acyl carrier protein + 1,2-dihexadecanoyl-sn-glycerol 3-phosphate in the cytosol. 1-hexadecanoyl-sn-glycerol 3-phosphate O-acyltransferase (n-C16:0) (EC 2.3.1.51), encoded by F920_RS06960 or F920_RS08230.
- 1-hexadecanoyl-sn-glycerol 3-phosphate + H2O -> Glycerol 3-phosphate + H+ + Hexadecanoate (n-C16:0) in the cytosol. Lysophospholipase L1 (2-acylglycerophosphotidate, n-C16:0) (EC 3.1.1.5), encoded by F920_RS11915 or F920_RS16915 or F920_RS10575.
- Glycerol 3-phosphate + cis-hexadec-9-enoyl-[acyl-carrier protein] (n-C16:1) -> 1-hexadec-9-enoyl-sn-glycerol 3-phosphate + acyl carrier protein in the cytosol. glycerol-3-phosphate acyltransferase (C16:1) (EC 2.3.1.15), encoded by F920_RS06500.
- 1-hexadec-9-enoyl-sn-glycerol 3-phosphate + cis-hexadec-9-enoyl-[acyl-carrier protein] (n-C16:1) -> acyl carrier protein + 1,2-dihexadec-9-enoyl-sn-glycerol 3-phosphate in the cytosol. 1-hexadec-7-enoyl-sn-glycerol 3-phosphate O-acyltransferase (n-C16:1) (EC 2.3.1.51), encoded by F920_RS08230 or F920_RS06960.
- CTP + H+ + 1,2-dihexadec-9-enoyl-sn-glycerol 3-phosphate -> CDP-1,2-dihexadec-9-enoylglycerol + Diphosphate in the cytosol. CDP-diacylglycerol synthetase (n-C16:1) (EC 2.7.7.41), encoded by F920_RS12170.
- CDP-1,2-dihexadec-9-enoylglycerol + Glycerol 3-phosphate -> CMP + H+ + Phosphatidylglycerophosphate (dihexadec-9-enoyl, n-C16:1) in the cytosol. Phosphatidylglycerol synthase (n-C16:1) (EC 2.7.8.5), encoded by F920_RS21345.
- H2O + Phosphatidylglycerophosphate (dihexadec-9-enoyl, n-C16:1) -> Phosphatidylglycerol (dihexadec-9-enoyl, n-C16:1) + phosphate in the cytosol. phosphatidylglycerol phosphate phosphatase (n-C16:1) (EC 3.1.3.27), encoded by F920_RS04870.
- CDP-1,2-dihexadec-9-enoylglycerol + L-serine -> CMP + H+ + phosphatidylserine (dihexadec-9-enoyl, n-C16:1) in the cytosol. Phosphatidylserine syntase (n-C16:1) (EC 2.7.8.8), encoded by F920_RS06865.
- H+ + phosphatidylserine (dihexadec-9-enoyl, n-C16:1) -> CO2 + phosphatidylethanolamine (dihexadec-9enoyl, n-C16:1) in the cytosol. Phosphatidylserine decarboxylase (n-C16:1) (EC 4.1.1.65), encoded by F920_RS04930.
- 1-hexadec-9-enoyl-sn-glycerol 3-phosphate + H2O -> Glycerol 3-phosphate + H+ + Hexadecenoate (n-C16:1) in the cytosol. Lysophospholipase L1 (2-acylglycerophosphotidate, n-C16:1) (EC 3.1.1.5), encoded by F920_RS10575 or F920_RS11915 or F920_RS16915.
- Glycerol 3-phosphate + Octadecanoyl-ACP (n-C18:0ACP) -> 1-octadecanoyl-sn-glycerol 3-phosphate + acyl carrier protein in the cytosol. glycerol-3-phosphate acyltransferase (C18:0) (EC 2.3.1.15), encoded by F920_RS06500.
- 1-octadecanoyl-sn-glycerol 3-phosphate + Stearoyl-CoA (n-C18:0CoA) -> CoA + 1,2-dioctadecanoyl-sn-glycerol 3-phosphate in the cytosol. stearoyl-1-acylglycerol-3-phosphate O-acyltransferase (EC 2.3.1.51), encoded by F920_RS06960 or F920_RS08230.
- CTP + H+ + 1,2-dioctadecanoyl-sn-glycerol 3-phosphate -> CDP-1,2-dioctadecanoylglycerol + Diphosphate in the cytosol. CDP-diacylglycerol synthetase (n-C18:0) (EC 2.7.7.41), encoded by F920_RS12170.
- CDP-1,2-dioctadecanoylglycerol + Glycerol 3-phosphate -> CMP + H+ + Phosphatidylglycerophosphate (dioctadecanoyl, n-C18:0) in the cytosol. Phosphatidylglycerol synthase (n-C18:0) (EC 2.7.8.5), encoded by F920_RS21345.
- H2O + Phosphatidylglycerophosphate (dioctadecanoyl, n-C18:0) -> Phosphatidylglycerol (dioctadecanoyl, n-C18:0) + phosphate in the cytosol. phosphatidylglycerol phosphate phosphatase (n-C18:0) (EC 3.1.3.27), encoded by F920_RS04870.
- CDP-1,2-dioctadecanoylglycerol + L-serine -> CMP + H+ + phosphatidylserine (dioctadecanoyl, n-C18:0) in the cytosol. Phosphatidylserine syntase (n-C18:0) (EC 2.7.8.8), encoded by F920_RS06865.
- H+ + phosphatidylserine (dioctadecanoyl, n-C18:0) -> CO2 + phosphatidylethanolamine (dioctadecanoyl, n-C18:0) in the cytosol. Phosphatidylserine decarboxylase (n-C18:0) (EC 4.1.1.65), encoded by F920_RS04930.
- 1-octadecanoyl-sn-glycerol 3-phosphate + Octadecanoyl-ACP (n-C18:0ACP) -> acyl carrier protein + 1,2-dioctadecanoyl-sn-glycerol 3-phosphate in the cytosol. 1-octadecanoyl-sn-glycerol 3-phosphate O-acyltransferase (n-C18:0) (EC 2.3.1.51), encoded by F920_RS08230 or F920_RS06960.
- 1-octadecanoyl-sn-glycerol 3-phosphate + H2O -> Glycerol 3-phosphate + H+ + octadecanoate (n-C18:0) in the cytosol. Lysophospholipase L1 (2-acylglycerophosphotidate, n-C18:0) (EC 3.1.1.5), encoded by F920_RS10575 or F920_RS16915 or F920_RS11915.
- Glycerol 3-phosphate + cis-octadec-11-enoyl-[acyl-carrier protein] (n-C18:1) -> 1-octadec-11-enoyl-sn-glycerol 3-phosphate + acyl carrier protein in the cytosol. glycerol-3-phosphate acyltransferase (C18:1) (EC 2.3.1.15), encoded by F920_RS06500.
- 1-octadec-11-enoyl-sn-glycerol 3-phosphate + cis-octadec-11-enoyl-[acyl-carrier protein] (n-C18:1) -> acyl carrier protein + 1,2-dioctadec-11-enoyl-sn-glycerol 3-phosphate in the cytosol. 1-octadec-7-enoyl-sn-glycerol 3-phosphate O-acyltransferase (n-C18:1) (EC 2.3.1.51), encoded by F920_RS08230 or F920_RS06960.
- CTP + H+ + 1,2-dioctadec-11-enoyl-sn-glycerol 3-phosphate -> CDP-1,2-dioctadec-11-enoylglycerol + Diphosphate in the cytosol. CDP-diacylglycerol synthetase (n-C18:1) (EC 2.7.7.41), encoded by F920_RS12170.
- CDP-1,2-dioctadec-11-enoylglycerol + Glycerol 3-phosphate -> CMP + H+ + Phosphatidylglycerophosphate (dioctadec-11-enoyl, n-C18:1) in the cytosol. Phosphatidylglycerol synthase (n-C18:1) (EC 2.7.8.5), encoded by F920_RS21345.
- H2O + Phosphatidylglycerophosphate (dioctadec-11-enoyl, n-C18:1) -> Phosphatidylglycerol (dioctadec-11-enoyl, n-C18:1) + phosphate in the cytosol. phosphatidylglycerol phosphate phosphatase (n-C18:1) (EC 3.1.3.27), encoded by F920_RS04870.
- CDP-1,2-dioctadec-11-enoylglycerol + L-serine -> CMP + H+ + phosphatidylserine (dioctadec-11-enoyl, n-C18:1) in the cytosol. Phosphatidylserine syntase (n-C18:1) (EC 2.7.8.8), encoded by F920_RS06865.
- H+ + phosphatidylserine (dioctadec-11-enoyl, n-C18:1) -> CO2 + phosphatidylethanolamine (dioctadec-11-enoyl, n-C18:1) in the cytosol. Phosphatidylserine decarboxylase (n-C18:1) (EC 4.1.1.65), encoded by F920_RS04930.
- 1-octadec-11-enoyl-sn-glycerol 3-phosphate + H2O -> Glycerol 3-phosphate + H+ + octadecenoate (n-C18:1) in the cytosol. Lysophospholipase L1 (2-acylglycerophosphotidate, n-C18:1) (EC 3.1.1.5), encoded by F920_RS11915 or F920_RS16915 or F920_RS10575.
- fa4coa,Anteiso-C15:0 CoA Anteisopentadecanoyl-CoA + Glycerol 3-phosphate + H+ -> 1-anteisopentadecanoyl-sn-glycerol 3-phosphate (12-methyl-tetradecanoyl, anteiso-C15) + CoA in the cytosol. anteisopentadecanoyl-glycerol-3-phosphate O-acyltransferase (EC 2.3.1.15), encoded by F920_RS06500.
- 1-anteisopentadecanoyl-sn-glycerol 3-phosphate (12-methyl-tetradecanoyl, anteiso-C15) + fa4coa,Anteiso-C15:0 CoA Anteisopentadecanoyl-CoA -> CoA + H+ + 1,2-dianteisopentadecanoyl-sn-glycerol 3-phosphate (12-methyl-tetradecanoyl, anteiso-C15) in the cytosol. anteisopentadecanoyl-1-acylglycerol-3-phosphate O-acyltransferase (EC 2.3.1.51), encoded by F920_RS06960 or F920_RS08230.
- CTP + H+ + 1,2-dianteisopentadecanoyl-sn-glycerol 3-phosphate (12-methyl-tetradecanoyl, anteiso-C15) -> CDP-1,2-dianteisopentadecanoylglycerol (12-methyl-tetradecanoyl, anteiso-C15) + Diphosphate in the cytosol. anteisopentadecanoyl-phosphatidate cytidylyltransferase (EC 2.7.7.41), encoded by F920_RS12170.
- CDP-1,2-dianteisopentadecanoylglycerol (12-methyl-tetradecanoyl, anteiso-C15) + Glycerol 3-phosphate -> CMP + H+ + Phosphatidylglycerophosphate (12-methyl-tetradecanoyl, anteiso-C15) in the cytosol. anteisopentadecanoyl-CDPdiacylglycerolsn-glycerol-3-phosphate 3-phosphatidyltransferase (EC 2.7.8.5), encoded by F920_RS21345.
- H2O + Phosphatidylglycerophosphate (12-methyl-tetradecanoyl, anteiso-C15) -> Phosphatidylglycerol (12-methyl-tetradecanoyl, anteiso-C15) + phosphate in the cytosol. anteisopentadecanoyl-Phosphatidylglycerophosphate phosphohydrolase (EC 3.1.3.27), encoded by F920_RS04870.
- CDP-1,2-dianteisopentadecanoylglycerol (12-methyl-tetradecanoyl, anteiso-C15) + L-serine -> CMP + H+ + Phosphatidylserine (12-methyl-tetradecanoyl, anteiso-C15) in the cytosol. anteisopentadecanoyl-CDPdiacylglycerol-serine O-phosphatidyltransferase (EC 2.7.8.8), encoded by F920_RS06865.
- H+ + Phosphatidylserine (12-methyl-tetradecanoyl, anteiso-C15) -> CO2 + Phosphatidylethanolamine (12-methyl-tetradecanoyl, anteiso-C15) in the cytosol. anteisopentadecanoyl-phosphatidylserine decarboxylase (EC 4.1.1.65), encoded by F920_RS04930.
- fa12coa,Anteiso-C17:0 CoA Anteisoheptadecanoyl-CoA + Glycerol 3-phosphate -> 1-anteisoheptadecanoyl-sn-glycerol 3-phosphate (14-methyl-hexadecanoyl, anteiso-C17) + CoA in the cytosol. anteisoheptadecanoyl-glycerol-3-phosphate O-acyltransferase (EC 2.3.1.15), encoded by F920_RS06500.
- 1-anteisoheptadecanoyl-sn-glycerol 3-phosphate (14-methyl-hexadecanoyl, anteiso-C17) + fa12coa,Anteiso-C17:0 CoA Anteisoheptadecanoyl-CoA -> CoA + 1,2-dianteisoheptadecanoyl-sn-glycerol 3-phosphate (14-methyl-hexadecanoyl, anteiso-C17) in the cytosol. anteisoheptadecanoyl-1-acylglycerol-3-phosphate O-acyltransferase (EC 2.3.1.51), encoded by F920_RS06960 or F920_RS08230.
- CTP + H+ + 1,2-dianteisoheptadecanoyl-sn-glycerol 3-phosphate (14-methyl-hexadecanoyl, anteiso-C17) -> CDP-1,2-dianteisoheptadecanoylglycerol (14-methyl-hexadecanoyl, anteiso-C17) + Diphosphate in the cytosol. anteisoheptadecanoyl-phosphatidate cytidylyltransferase (EC 2.7.7.41), encoded by F920_RS12170.
- CDP-1,2-dianteisoheptadecanoylglycerol (14-methyl-hexadecanoyl, anteiso-C17) + Glycerol 3-phosphate -> CMP + H+ + Phosphatidylglycerophosphate (14-methyl-hexadecanoyl, anteiso-C17) in the cytosol. anteisoheptadecanoyl-CDPdiacylglycerolsn-glycerol-3-phosphate 3-phosphatidyltransferase (EC 2.7.8.5), encoded by F920_RS21345.
- H2O + Phosphatidylglycerophosphate (14-methyl-hexadecanoyl, anteiso-C17) -> Phosphatidylglycerol (14-methyl-hexadecanoyl, anteiso-C17) + phosphate in the cytosol. anteisoheptadecanoyl-Phosphatidylglycerophosphate phosphohydrolase (EC 3.1.3.27), encoded by F920_RS04870.
- CDP-1,2-dianteisoheptadecanoylglycerol (14-methyl-hexadecanoyl, anteiso-C17) + L-serine -> CMP + H+ + Phosphatidylserine (14-methyl-hexadecanoyl, anteiso-C17) in the cytosol. anteisoheptadecanoyl-CDPdiacylglycerol-serine O-phosphatidyltransferase (EC 2.7.8.8), encoded by F920_RS06865.
- H+ + Phosphatidylserine (14-methyl-hexadecanoyl, anteiso-C17) -> CO2 + Phosphatidylethanolamine (14-methyl-hexadecanoyl, anteiso-C17) in the cytosol. anteisoheptadecanoyl-phosphatidylserine decarboxylase (EC 4.1.1.65), encoded by F920_RS04930.
- Glycerol 3-phosphate + H+ + fa1coa,Iso-C14:0 CoA Isotetradecanoyl-CoA -> 1-isotetradecanoyl-sn-glycerol 3-phosphate (12-methyl-tridecanoyl, iso-C14) + CoA in the cytosol. isotetradecanoyl-glycerol-3-phosphate O-acyltransferase (EC 2.3.1.15), encoded by F920_RS06500.